KBase model GCF_000013765.1: Glycerophospholipid metabolism
Organism: Shewanella denitrificans OS217
105 reactions and 21 genes.
The model file names no subsystems; reactions are grouped by the subsystem or pathway that their identifiers have in BiGG, VMH, KEGG or MetaCyc, so a group may be only a fragment of its pathway.

- H2O + 1-Acyl-sn-glycero-3-phosphoethanolamine hexadec-9-enoyl <-> H+ + Glycerophosphoethanolamine + hexadecenoate in the cytosol. Lysophospholipase L1 (2-acylglycerophosphoethanolamine, n-C16:1) (periplasm) (EC 3.1.1.5), encoded by SDEN_RS06295 or SDEN_RS19060.
- H2O + 2-Acyl-sn-glycero-3-phosphoethanolamine dodecanoyl <-> H+ + Glycerophosphoethanolamine + ddca in the cytosol. Lysophospholipase L2 (2-acylglycerophosphoethanolamine, n-C12:0) (EC 3.1.1.5), encoded by SDEN_RS06295 or SDEN_RS19060.
- H2O + L-2-Lysophosphatidylethanolamine <-> H+ + Glycerophosphoethanolamine + octadecenoate in the cytosol. Lysophospholipase L1 (2-acylglycerophosphoethanolamine, n-C18:1) (periplasm) (EC 3.1.1.5), encoded by SDEN_RS06295 or SDEN_RS19060.
- H2O + 2-Acyl-sn-glycero-3-phosphoethanolamine (n-C16:0) <-> H+ + Palmitate + Glycerophosphoethanolamine in the cytosol. Lysophospholipase L2 (2-acylglycerophosphoethanolamine, n-C16:0) (EC 3.1.1.5), encoded by SDEN_RS06295 or SDEN_RS19060.
- H2O + 1-hexadecanoyl-sn-glycerol 3-phosphate <-> 2 H+ + Glycerol-3-phosphate + Palmitate in the cytosol. Lysophospholipase L1 (2-acylglycerophosphotidate, n-C16:0) (periplasm) (EC 3.1.1.5), encoded by SDEN_RS06295 or SDEN_RS19060.
- H2O + 2-dodecanoyl-sn-glycerol 3-phosphate <-> 2 H+ + Glycerol-3-phosphate + ddca in the cytosol. Lysophospholipase L2 (2-acylglycerophosphotidate, n-C12:0) (EC 3.1.1.5), encoded by SDEN_RS06295 or SDEN_RS19060.
- H2O + 1-dodecanoyl-sn-glycerol 3-phosphate <-> H+ + Glycerol-3-phosphate + ddca in the cytosol. Lysophospholipase L1 (2-acylglycerophosphotidate, n-C12:0) (periplasm) (EC 3.1.1.5), encoded by SDEN_RS06295 or SDEN_RS19060.
- H2O + 2-octadec-11-enoyl-sn-glycerol 3-phosphate <-> 2 H+ + Glycerol-3-phosphate + octadecenoate in the cytosol. Lysophospholipase L2 (2-acylglycerophosphotidate, n-C18:1) (EC 3.1.1.5), encoded by SDEN_RS06295 or SDEN_RS19060.
- H2O + 1-octadec-11-enoyl-sn-glycerol 3-phosphate <-> 2 H+ + Glycerol-3-phosphate + octadecenoate in the cytosol. Lysophospholipase L1 (2-acylglycerophosphotidate, n-C18:1) (periplasm) (EC 3.1.1.5), encoded by SDEN_RS06295 or SDEN_RS19060.
- NADP + Glycerol-3-phosphate <-> NADPH + H+ + Glycerone-phosphate in the cytosol. sn-Glycerol-3-phosphate:NADP+ 2-oxidoreductase (EC 1.1.1.94), encoded by SDEN_RS19205.
- NAD + Glycerol-3-phosphate <-> NADH + H+ + Glycerone-phosphate in the cytosol. sn-Glycerol-3-phosphate:NAD+ 2-oxidoreductase (EC 1.1.1.8, 1.1.1.94), encoded by SDEN_RS19205.
- FAD + H+ + Glycerol-3-phosphate <-> Glycerone-phosphate + FADH2 in the cytosol. sn-Glycerol-3-phosphate:(acceptor) 2-oxidoreductase (EC 1.1.5.3, 1.1.99.5), encoded by SDEN_RS01960.
- H+ + Glycerol-3-phosphate + Octadecanoyl-ACP -> ACP + 1-octadecanoyl-sn-glycerol 3-phosphate in the cytosol. glycerol-3-phosphate acyltransferase (C18:0) (EC 2.3.1.15), encoded by SDEN_RS18265 or (SDEN_RS11910 and SDEN_RS14695).
- H2O + 1-octadecanoyl-sn-glycerol 3-phosphate <-> H+ + Glycerol-3-phosphate + ocdca in the cytosol. Lysophospholipase L1 (2-acylglycerophosphotidate, n-C18:0) (periplasm) (EC 3.1.1.5), encoded by SDEN_RS06295 or SDEN_RS19060.
- Glycerol-3-phosphate + CDP-1,2-dihexadecanoylglycerol <-> CMP + Phosphatidylglycerophosphate dihexadecanoyl in the cytosol. Phosphatidylglycerol synthase (n-C16:0) (EC 2.7.8.5), encoded by SDEN_RS07520.
- H2O + Phosphatidylglycerophosphate dihexadecanoyl -> Phosphate + H+ + Phosphatidylglycerol dihexadecanoyl in the cytosol. phosphatidylglycerol phosphate phosphatase (n-C16:0) (EC 3.1.3.27), encoded by SDEN_RS05975.
- Glycerol-3-phosphate + CDP-1,2-dioctadec-11-enoylglycerol <-> CMP + Phosphatidylglycerophosphate dioctadec-11-enoyl in the cytosol. Phosphatidylglycerol synthase (n-C18:1) (EC 2.7.8.5), encoded by SDEN_RS07520.
- H2O + Phosphatidylglycerophosphate dioctadec-11-enoyl -> Phosphate + H+ + Phosphatidylglycerol dioctadec-11-enoyl in the cytosol. phosphatidylglycerol phosphate phosphatase (n-C18:1) (EC 3.1.3.27), encoded by SDEN_RS05975.
- H2O + 2-octadecanoyl-sn-glycerol 3-phosphate <-> 2 H+ + Glycerol-3-phosphate + ocdca in the cytosol. Lysophospholipase L2 (2-acylglycerophosphotidate, n-C18:0) (EC 3.1.1.5), encoded by SDEN_RS06295 or SDEN_RS19060.
- H2O + 2-hexadec-9-enoyl-sn-glycerol 3-phosphate <-> 2 H+ + Glycerol-3-phosphate + hexadecenoate in the cytosol. Lysophospholipase L2 (2-acylglycerophosphotidate, n-C16:1) (EC 3.1.1.5), encoded by SDEN_RS06295 or SDEN_RS19060.
- Glycerol-3-phosphate + Dodecanoyl-ACP -> ACP + 1-dodecanoyl-sn-glycerol 3-phosphate in the cytosol. glycerol-3-phosphate acyltransferase (C12:0) (EC 2.3.1.15), encoded by SDEN_RS18265 or (SDEN_RS11910 and SDEN_RS14695).
- H+ + Dodecanoyl-ACP + 1-dodecanoyl-sn-glycerol 3-phosphate -> ACP + 1,2-didodecanoyl-sn-glycerol 3-phosphate in the cytosol. 1-tetradecanoyl-sn-glycerol 3-phosphate O-acyltransferase (n-C12:0) (EC 2.3.1.51), encoded by SDEN_RS02780 and SDEN_RS17775.
- CTP + 1,2-didodecanoyl-sn-glycerol 3-phosphate <-> PPi + H+ + CDP-1,2-didodecanoylglycerol in the cytosol. CDP-diacylglycerol synthetase (n-C12:0) (EC 2.7.7.41), encoded by SDEN_RS08145.
- L-Serine + CDP-1,2-didodecanoylglycerol -> CMP + 2 H+ + phosphatidylserine didodecanoyl in the cytosol. Phosphatidylserine syntase (n-C12:0) (EC 2.7.8.8), encoded by SDEN_RS14865 and SDEN_RS09265.
- 2 H+ + phosphatidylserine didodecanoyl <-> CO2 + phosphatidylethanolamine didodecanoyl in the cytosol. Phosphatidylserine decarboxylase (n-C12:0) (EC 4.1.1.65), encoded by SDEN_RS16715.
- Glycerol-3-phosphate + CDP-1,2-didodecanoylglycerol <-> CMP + Phosphatidylglycerophosphate didodecanoyl in the cytosol. Phosphatidylglycerol synthase (n-C12:0) (EC 2.7.8.5), encoded by SDEN_RS07520.
- H2O + Phosphatidylglycerophosphate didodecanoyl -> Phosphate + H+ + Phosphatidylglycerol didodecanoyl in the cytosol. phosphatidylglycerol phosphate phosphatase (n-C14:0) (EC 3.1.3.27), encoded by SDEN_RS05975.
- ATP + 1,2-Diacyl-sn-glycerol didodecanoyl <-> ADP + 1,2-didodecanoyl-sn-glycerol 3-phosphate in the cytosol. diacylglycerol kinase (n-C12:0) (EC 2.7.1.107), encoded by SDEN_RS04145 and SDEN_RS11970.
- Glycerol-3-phosphate + CDP-1,2-dioctadecanoylglycerol <-> CMP + Phosphatidylglycerophosphate dioctadecanoyl in the cytosol. Phosphatidylglycerol synthase (n-C18:0) (EC 2.7.8.5), encoded by SDEN_RS07520.
- H2O + Phosphatidylglycerophosphate dioctadecanoyl -> Phosphate + H+ + Phosphatidylglycerol dioctadecanoyl in the cytosol. phosphatidylglycerol phosphate phosphatase (n-C18:0) (EC 3.1.3.27), encoded by SDEN_RS05975.
- H2O + 2-hexadecanoyl-sn-glycerol 3-phosphate <-> 2 H+ + Glycerol-3-phosphate + Palmitate in the cytosol. Lysophospholipase L2 (2-acylglycerophosphotidate, n-C16:0) (EC 3.1.1.5), encoded by SDEN_RS06295 or SDEN_RS19060.
- Glycerol-3-phosphate + Myristoyl-ACP -> ACP + 1-tetradecanoyl-sn-glycerol 3-phosphate in the cytosol. glycerol-3-phosphate acyltransferase (C14:0) (EC 2.3.1.15), encoded by SDEN_RS18265 or (SDEN_RS11910 and SDEN_RS14695).
- H+ + Myristoyl-ACP + 1-tetradecanoyl-sn-glycerol 3-phosphate -> ACP + 1,2-ditetradecanoyl-sn-glycerol 3-phosphate in the cytosol. 1-tetradecanoyl-sn-glycerol 3-phosphate O-acyltransferase (n-C14:0) (EC 2.3.1.51), encoded by SDEN_RS02780 and SDEN_RS17775.
- CTP + 1,2-ditetradecanoyl-sn-glycerol 3-phosphate <-> PPi + H+ + CDP-1,2-ditetradecanoylglycerol in the cytosol. CDP-diacylglycerol synthetase (n-C14:0) (EC 2.7.7.41), encoded by SDEN_RS08145.
- L-Serine + CDP-1,2-ditetradecanoylglycerol -> CMP + 2 H+ + phosphatidylserine ditetradecanoyl in the cytosol. Phosphatidylserine syntase (n-C14:0) (EC 2.7.8.8), encoded by SDEN_RS14865 and SDEN_RS09265.
- 2 H+ + phosphatidylserine ditetradecanoyl <-> CO2 + phosphatidylethanolamine ditetradecanoyl in the cytosol. Phosphatidylserine decarboxylase (n-C14:0) (EC 4.1.1.65), encoded by SDEN_RS16715.
- Glycerol-3-phosphate + CDP-1,2-ditetradecanoylglycerol <-> CMP + Phosphatidylglycerophosphate ditetradecanoyl in the cytosol. Phosphatidylglycerol synthase (n-C14:0) (EC 2.7.8.5), encoded by SDEN_RS07520.
- H2O + Phosphatidylglycerophosphate ditetradecanoyl -> Phosphate + H+ + Phosphatidylglycerol ditetradecanoyl in the cytosol. phosphatidylglycerol phosphate phosphatase (n-C14:0) (EC 3.1.3.27), encoded by SDEN_RS05975.
- ATP + 1,2-Diacyl-sn-glycerol ditetradecanoyl <-> ADP + 1,2-ditetradecanoyl-sn-glycerol 3-phosphate in the cytosol. diacylglycerol kinase (n-C14:0) (EC 2.7.1.107), encoded by SDEN_RS04145 and SDEN_RS11970.
- H2O + 1-tetradecanoyl-sn-glycerol 3-phosphate <-> H+ + Glycerol-3-phosphate + Myristic acid in the cytosol. Lysophospholipase L1 (2-acylglycerophosphotidate, n-C14:0) (periplasm) (EC 3.1.1.5), encoded by SDEN_RS06295 or SDEN_RS19060.
- 2 H+ + Glycerol-3-phosphate + Octadecenoyl-ACP -> ACP + 1-octadec-11-enoyl-sn-glycerol 3-phosphate in the cytosol. glycerol-3-phosphate acyltransferase (C18:1) (EC 2.3.1.15), encoded by SDEN_RS18265 or (SDEN_RS11910 and SDEN_RS14695).
- H+ + Octadecenoyl-ACP + 1-octadec-11-enoyl-sn-glycerol 3-phosphate -> ACP + 1,2-dioctadec-11-enoyl-sn-glycerol 3-phosphate in the cytosol. 1-octadec-7-enoyl-sn-glycerol 3-phosphate O-acyltransferase (n-C18:1) (EC 2.3.1.51), encoded by SDEN_RS02780 and SDEN_RS17775.
- ATP + 1,2-Diacyl-sn-glycerol dioctadec-11-enoyl <-> ADP + 1,2-dioctadec-11-enoyl-sn-glycerol 3-phosphate in the cytosol. diacylglycerol kinase (n-C18:1) (EC 2.7.1.107), encoded by SDEN_RS04145 and SDEN_RS11970.
- CTP + 1,2-dioctadec-11-enoyl-sn-glycerol 3-phosphate <-> PPi + H+ + CDP-1,2-dioctadec-11-enoylglycerol in the cytosol. CDP-diacylglycerol synthetase (n-C18:1) (EC 2.7.7.41), encoded by SDEN_RS08145.
- L-Serine + CDP-1,2-dioctadec-11-enoylglycerol -> CMP + 2 H+ + phosphatidylserine dioctadec-11-enoyl in the cytosol. Phosphatidylserine syntase (n-C18:1) (EC 2.7.8.8), encoded by SDEN_RS14865 and SDEN_RS09265.
- 2 H+ + phosphatidylserine dioctadec-11-enoyl <-> CO2 + phosphatidylethanolamine dioctadec-11-enoyl in the cytosol. Phosphatidylserine decarboxylase (n-C18:1) (EC 4.1.1.65), encoded by SDEN_RS16715.
- Glycerol-3-phosphate + CDP-1,2-ditetradec-7-enoylglycerol <-> CMP + Phosphatidylglycerophosphate ditetradec-7-enoyl in the cytosol. Phosphatidylglycerol synthase (n-C14:1) (EC 2.7.8.5), encoded by SDEN_RS07520.
- H2O + Phosphatidylglycerophosphate ditetradec-7-enoyl -> Phosphate + H+ + Phosphatidylglycerol ditetradec-7-enoyl in the cytosol. phosphatidylglycerol phosphate phosphatase (n-C14:1) (EC 3.1.3.27), encoded by SDEN_RS05975.
- H2O + 2-tetradecanoyl-sn-glycerol 3-phosphate <-> 2 H+ + Glycerol-3-phosphate + Myristic acid in the cytosol. Lysophospholipase L2 (2-acylglycerophosphotidate, n-C14:0) (EC 3.1.1.5), encoded by SDEN_RS06295 or SDEN_RS19060.
- 2 H+ + Glycerol-3-phosphate + Tetradecenoyl-ACP -> ACP + 1-tetradec-7-enoyl-sn-glycerol 3-phosphate in the cytosol. glycerol-3-phosphate acyltransferase (C14:1) (EC 2.3.1.15), encoded by SDEN_RS18265 or (SDEN_RS11910 and SDEN_RS14695).
- H2O + 1-tetradec-7-enoyl-sn-glycerol 3-phosphate -> 2 H+ + Glycerol-3-phosphate + tetradecenoate in the cytosol. Lysophospholipase L1 (2-acylglycerophosphotidate, n-C14:1) (periplasm) (EC 3.1.1.5), encoded by SDEN_RS06295 or SDEN_RS19060.
- 2 H+ + Glycerol-3-phosphate + Hexadecenoyl-ACP -> ACP + 1-hexadec-9-enoyl-sn-glycerol 3-phosphate in the cytosol. glycerol-3-phosphate acyltransferase (C16:1) (EC 2.3.1.15), encoded by SDEN_RS18265 or (SDEN_RS11910 and SDEN_RS14695).
- H+ + Hexadecenoyl-ACP + 1-hexadec-9-enoyl-sn-glycerol 3-phosphate -> ACP + 1,2-dihexadec-9-enoyl-sn-glycerol 3-phosphate in the cytosol. 1-hexadec-7-enoyl-sn-glycerol 3-phosphate O-acyltransferase (n-C16:1) (EC 2.3.1.51), encoded by SDEN_RS02780 and SDEN_RS17775.
- CTP + 1,2-dihexadec-9-enoyl-sn-glycerol 3-phosphate <-> PPi + H+ + CDP-1,2-dihexadec-9-enoylglycerol in the cytosol. CDP-diacylglycerol synthetase (n-C16:1) (EC 2.7.7.41), encoded by SDEN_RS08145.
- L-Serine + CDP-1,2-dihexadec-9-enoylglycerol -> CMP + 2 H+ + phosphatidylserine dihexadec-9-enoyl in the cytosol. Phosphatidylserine syntase (n-C16:1) (EC 2.7.8.8), encoded by SDEN_RS14865 and SDEN_RS09265.
- 2 H+ + phosphatidylserine dihexadec-9-enoyl <-> CO2 + phosphatidylethanolamine dihexadec-9enoyl in the cytosol. Phosphatidylserine decarboxylase (n-C16:1) (EC 4.1.1.65), encoded by SDEN_RS16715.
- Glycerol-3-phosphate + CDP-1,2-dihexadec-9-enoylglycerol <-> CMP + Phosphatidylglycerophosphate dihexadec-9-enoyl in the cytosol. Phosphatidylglycerol synthase (n-C16:1) (EC 2.7.8.5), encoded by SDEN_RS07520.
- H2O + Phosphatidylglycerophosphate dihexadec-9-enoyl -> Phosphate + H+ + Phosphatidylglycerol dihexadec-9-enoyl in the cytosol. phosphatidylglycerol phosphate phosphatase (n-C16:1) (EC 3.1.3.27), encoded by SDEN_RS05975.
- ATP + 1,2-Diacyl-sn-glycerol dihexadec-9-enoyl <-> ADP + 1,2-dihexadec-9-enoyl-sn-glycerol 3-phosphate in the cytosol. diacylglycerol kinase (n-C16:1) (EC 2.7.1.107), encoded by SDEN_RS04145 and SDEN_RS11970.
- H2O + 1-hexadec-9-enoyl-sn-glycerol 3-phosphate <-> 2 H+ + Glycerol-3-phosphate + hexadecenoate in the cytosol. Lysophospholipase L1 (2-acylglycerophosphotidate, n-C16:1) (periplasm) (EC 3.1.1.5), encoded by SDEN_RS06295 or SDEN_RS19060.
- 2 H+ + Glycerol-3-phosphate + Palmitoyl-ACP -> ACP + 1-hexadecanoyl-sn-glycerol 3-phosphate in the cytosol. glycerol-3-phosphate acyltransferase (C16:0) (EC 2.3.1.15), encoded by SDEN_RS18265 or (SDEN_RS11910 and SDEN_RS14695).
- H+ + Palmitoyl-ACP + 1-hexadecanoyl-sn-glycerol 3-phosphate -> ACP + 1,2-dihexadecanoyl-sn-glycerol 3-phosphate in the cytosol. 1-hexadecanoyl-sn-glycerol 3-phosphate O-acyltransferase (n-C16:0) (EC 2.3.1.51), encoded by SDEN_RS02780 and SDEN_RS17775.
- ATP + 1,2-Diacyl-sn-glycerol dihexadecanoyl <-> ADP + 1,2-dihexadecanoyl-sn-glycerol 3-phosphate in the cytosol. diacylglycerol kinase (n-C16:0) (EC 2.7.1.107), encoded by SDEN_RS04145 and SDEN_RS11970.
- CTP + 1,2-dihexadecanoyl-sn-glycerol 3-phosphate <-> PPi + H+ + CDP-1,2-dihexadecanoylglycerol in the cytosol. CDP-diacylglycerol synthetase (n-C16:0) (EC 2.7.7.41), encoded by SDEN_RS08145.
- L-Serine + CDP-1,2-dihexadecanoylglycerol -> CMP + 2 H+ + phosphatidylserine dihexadecanoyl in the cytosol. Phosphatidylserine syntase (n-C16:0) (EC 2.7.8.8), encoded by SDEN_RS14865 and SDEN_RS09265.
- 2 H+ + phosphatidylserine dihexadecanoyl <-> CO2 + phosphatidylethanolamine dihexadecanoyl in the cytosol. Phosphatidylserine decarboxylase (n-C16:0) (EC 4.1.1.65), encoded by SDEN_RS16715.
- H2O + 1-Acyl-sn-glycero-3-phosphoglycerol hexadec-9-enoyl <-> H+ + Glycerophosphoglycerol + hexadecenoate in the cytosol. Lysophospholipase L1 (2-acylglycerophosphoglycerol, n-C16:1) (periplasm) (EC 3.1.1.5), encoded by SDEN_RS06295 or SDEN_RS19060.
- H2O + Glycerophosphoglycerol -> H+ + Glycerol-3-phosphate + Glycerol in the cytosol. Glycerophosphodiester phosphodiesterase (Glycerophosphoglycerol) (EC 3.1.4.46), encoded by SDEN_RS02470 and SDEN_RS16720.
- H2O + 2-Acyl-sn-glycero-3-phosphoglycerol dodecanoyl <-> H+ + ddca + Glycerophosphoglycerol in the cytosol. Lysophospholipase L2 (2-acylglycerophosphoglycerol, n-C12:0) (EC 3.1.1.5), encoded by SDEN_RS06295 or SDEN_RS19060.
- H2O + 1-Acyl-sn-glycero-3-phosphoethanolamine dodecanoyl <-> H+ + Glycerophosphoethanolamine + ddca in the cytosol. Lysophospholipase L1 (2-acylglycerophosphoethanolamine, n-C12:0) (periplasm) (EC 3.1.1.5), encoded by SDEN_RS06295 or SDEN_RS19060.
- H2O + 2-Acyl-sn-glycero-3-phosphoethanolamine octadec-11-enoyl <-> H+ + Glycerophosphoethanolamine + octadecenoate in the cytosol. Lysophospholipase L2 (2-acylglycerophosphoethanolamine, n-C18:1) (EC 3.1.1.5), encoded by SDEN_RS06295 or SDEN_RS19060.
- H2O + 2-Acyl-sn-glycero-3-phosphoethanolamine tetradecanoyl <-> H+ + Glycerophosphoethanolamine + Myristic acid in the cytosol. Lysophospholipase L2 (2-acylglycerophosphoethanolamine, n-C14:0) (EC 3.1.1.5), encoded by SDEN_RS06295 or SDEN_RS19060.
- H2O + 2-Acyl-sn-glycero-3-phosphoethanolamine (n-C18:0) <-> H+ + Glycerophosphoethanolamine + ocdca in the cytosol. Lysophospholipase L2 (2-acylglycerophosphoethanolamine, n-C18:0) (EC 3.1.1.5), encoded by SDEN_RS06295 or SDEN_RS19060.
- H2O + 1-Acyl-sn-glycero-3-phosphoethanolamine tetradecanoyl <-> H+ + Glycerophosphoethanolamine + Myristic acid in the cytosol. Lysophospholipase L1 (2-acylglycerophosphoethanolamine, n-C14:0) (periplasm) (EC 3.1.1.5), encoded by SDEN_RS06295 or SDEN_RS19060.
- H2O + Glycerophosphoethanolamine -> H+ + Glycerol-3-phosphate + Aminoethanol in the cytosol. sn-Glycero-3-phosphoethanolamine glycerophosphohydrolase (EC 3.1.4.2, 3.1.4.46), encoded by SDEN_RS02470 and SDEN_RS16720.
- Aminoethanol -> NH3 + Acetaldehyde in the cytosol. ethanolamine ammonia-lyase (acetaldehyde-forming) (EC 4.3.1.7), encoded by SDEN_RS05595 or SDEN_RS05590.
- H2O + 1-Acyl-sn-glycero-3-phosphoethanolamine hexadecanoyl <-> H+ + Palmitate + Glycerophosphoethanolamine in the cytosol. Lysophospholipase L1 (2-acylglycerophosphoethanolamine, n-C16:0) (periplasm) (EC 3.1.1.5), encoded by SDEN_RS06295 or SDEN_RS19060.
- H2O + 1-Acyl-sn-glycero-3-phosphoglycerol hexadecanoyl <-> H+ + Palmitate + Glycerophosphoglycerol in the cytosol. Lysophospholipase L1 (2-acylglycerophosphoglycerol, n-C16:0) (periplasm) (EC 3.1.1.5), encoded by SDEN_RS06295 or SDEN_RS19060.
- H2O + 2-Acyl-sn-glycero-3-phosphoglycerol hexadecanoyl <-> H+ + Palmitate + Glycerophosphoglycerol in the cytosol. Lysophospholipase L2 (2-acylglycerophosphoglycerol, n-C16:0) (EC 3.1.1.5), encoded by SDEN_RS06295 or SDEN_RS19060.
- H2O + 1-Acyl-sn-glycero-3-phosphoglycerol octadecanoyl <-> H+ + ocdca + Glycerophosphoglycerol in the cytosol. Lysophospholipase L1 (2-acylglycerophosphoglycerol, n-C18:0) (periplasm) (EC 3.1.1.5), encoded by SDEN_RS06295 or SDEN_RS19060.
- H2O + 2-Acyl-sn-glycero-3-phosphoglycerol octadecanoyl <-> H+ + ocdca + Glycerophosphoglycerol in the cytosol. Lysophospholipase L2 (2-acylglycerophosphoglycerol, n-C18:0) (EC 3.1.1.5), encoded by SDEN_RS06295 or SDEN_RS19060.
- H2O + 1-Acyl-sn-glycero-3-phosphoglycerol tetradec-7-enoyl <-> H+ + Glycerophosphoglycerol + tetradecenoate in the cytosol. Lysophospholipase L1 (2-acylglycerophosphoglycerol, n-C14:1) (periplasm) (EC 3.1.1.5), encoded by SDEN_RS06295 or SDEN_RS19060.
- H2O + 2-Acyl-sn-glycero-3-phosphoglycerol tetradecanoyl <-> H+ + Glycerophosphoglycerol + Myristic acid in the cytosol. Lysophospholipase L2 (2-acylglycerophosphoglycerol, n-C14:0) (EC 3.1.1.5), encoded by SDEN_RS06295 or SDEN_RS19060.
- H2O + 2-Acyl-sn-glycero-3-phosphoglycerol octadec-11-enoyl <-> H+ + Glycerophosphoglycerol + octadecenoate in the cytosol. Lysophospholipase L2 (2-acylglycerophosphoglycerol, n-C18:1) (EC 3.1.1.5), encoded by SDEN_RS06295 or SDEN_RS19060.
- H2O + 1-Acyl-sn-glycero-3-phosphoglycerol dodecanoyl <-> H+ + ddca + Glycerophosphoglycerol in the cytosol. Lysophospholipase L1 (2-acylglycerophosphoglycerol, n-C12:0) (periplasm) (EC 3.1.1.5), encoded by SDEN_RS06295 or SDEN_RS19060.
- H2O + 1-Acyl-sn-glycero-3-phosphoglycerol tetradecanoyl <-> H+ + Glycerophosphoglycerol + Myristic acid in the cytosol. Lysophospholipase L1 (2-acylglycerophosphoglycerol, n-C14:0) (periplasm) (EC 3.1.1.5), encoded by SDEN_RS06295 or SDEN_RS19060.
- H2O + 1-Acyl-sn-glycero-3-phosphoglycerol octadec-11-enoyl <-> H+ + Glycerophosphoglycerol + octadecenoate in the cytosol. Lysophospholipase L1 (2-acylglycerophosphoglycerol, n-C18:1) (periplasm) (EC 3.1.1.5), encoded by SDEN_RS06295 or SDEN_RS19060.
- H2O + 2-Acyl-sn-glycero-3-phosphoglycerol hexadec-9-enoyl <-> H+ + Glycerophosphoglycerol + hexadecenoate in the cytosol. Lysophospholipase L2 (2-acylglycerophosphoglycerol, n-C16:1) (EC 3.1.1.5), encoded by SDEN_RS06295 or SDEN_RS19060.
- H2O + 2-Acyl-sn-glycero-3-phosphoethanolamine hexadec-9-enoyl <-> H+ + Glycerophosphoethanolamine + hexadecenoate in the cytosol. Lysophospholipase L2 (2-acylglycerophosphoethanolamine, n-C16:1) (EC 3.1.1.5), encoded by SDEN_RS06295 or SDEN_RS19060.
- H2O + 1-Acyl-sn-glycero-3-phosphoethanolamine tetradec-7-enoyl <-> H+ + Glycerophosphoethanolamine + tetradecenoate in the cytosol. Lysophospholipase L1 (2-acylglycerophosphoethanolamine, n-C14:1) (periplasm) (EC 3.1.1.5), encoded by SDEN_RS06295 or SDEN_RS19060.
- H+ + Tetradecenoyl-ACP + 1-tetradec-7-enoyl-sn-glycerol 3-phosphate -> ACP + 1,2-ditetradec-7-enoyl-sn-glycerol 3-phosphate in the cytosol. 1-tetradec-7-enoyl-sn-glycerol 3-phosphate O-acyltransferase (n-C14:1) (EC 2.3.1.51), encoded by SDEN_RS02780 and SDEN_RS17775.
- ATP + 1,2-Diacyl-sn-glycerol ditetradec-7-enoyl <-> ADP + 1,2-ditetradec-7-enoyl-sn-glycerol 3-phosphate in the cytosol. diacylglycerol kinase (n-C14:1) (EC 2.7.1.107), encoded by SDEN_RS04145 and SDEN_RS11970.
- CTP + 1,2-ditetradec-7-enoyl-sn-glycerol 3-phosphate <-> PPi + H+ + CDP-1,2-ditetradec-7-enoylglycerol in the cytosol. CDP-diacylglycerol synthetase (n-C14:1) (EC 2.7.7.41), encoded by SDEN_RS08145.
- L-Serine + CDP-1,2-ditetradec-7-enoylglycerol -> CMP + 2 H+ + phosphatidylserine ditetradec-7-enoyl in the cytosol. Phosphatidylserine syntase (n-C14:1) (EC 2.7.8.8), encoded by SDEN_RS14865 and SDEN_RS09265.
- 2 H+ + phosphatidylserine ditetradec-7-enoyl <-> CO2 + phosphatidylethanolamine ditetradec-7-enoyl in the cytosol. Phosphatidylserine decarboxylase (n-C14:1) (EC 4.1.1.65), encoded by SDEN_RS16715.
- 2 H+ + Octadecanoyl-ACP + 1-octadecanoyl-sn-glycerol 3-phosphate -> ACP + 1,2-dioctadecanoyl-sn-glycerol 3-phosphate in the cytosol. 1-octadecanoyl-sn-glycerol 3-phosphate O-acyltransferase (n-C18:0) (EC 2.3.1.51), encoded by SDEN_RS02780 and SDEN_RS17775.
- CTP + 1,2-dioctadecanoyl-sn-glycerol 3-phosphate <-> PPi + H+ + CDP-1,2-dioctadecanoylglycerol in the cytosol. CDP-diacylglycerol synthetase (n-C18:0) (EC 2.7.7.41), encoded by SDEN_RS08145.
- L-Serine + CDP-1,2-dioctadecanoylglycerol -> CMP + 2 H+ + phosphatidylserine dioctadecanoyl in the cytosol. Phosphatidylserine syntase (n-C18:0) (EC 2.7.8.8), encoded by SDEN_RS14865 and SDEN_RS09265.
- 2 H+ + phosphatidylserine dioctadecanoyl <-> CO2 + phosphatidylethanolamine dioctadecanoyl in the cytosol. Phosphatidylserine decarboxylase (n-C18:0) (EC 4.1.1.65), encoded by SDEN_RS16715.
- ATP + 1,2-Diacyl-sn-glycerol dioctadecanoyl <-> ADP + 1,2-dioctadecanoyl-sn-glycerol 3-phosphate in the cytosol. diacylglycerol kinase (n-C18:0) (EC 2.7.1.107), encoded by SDEN_RS04145 and SDEN_RS11970.
- H2O + Glycerophosphocholine -> H+ + Glycerol-3-phosphate + Choline in the cytosol. sn-Glycero-3-phosphocholine glycerophosphohydrolase (EC 3.1.4.2, 3.1.4.46), encoded by SDEN_RS02470 and SDEN_RS16720.
- H2O + 2-Acyl-sn-glycero-3-phosphoglycerol tetradec-7-enoyl -> H+ + Glycerophosphoglycerol + tetradecenoate in the cytosol. Lysophospholipase L2 (2-acylglycerophosphoglycerol, n-C14:1) (EC 3.1.1.5), encoded by SDEN_RS06295 or SDEN_RS19060.
- H2O + 2-Acyl-sn-glycero-3-phosphoethanolamine tetradec-7-enoyl -> H+ + Glycerophosphoethanolamine + tetradecenoate in the cytosol. Lysophospholipase L2 (2-acylglycerophosphoethanolamine, n-C14:1) (EC 3.1.1.5), encoded by SDEN_RS06295 or SDEN_RS19060.
- H2O + H+ + L-2-Lysophosphatidylethanolamine -> Glycerophosphoethanolamine + ocdca in the cytosol. Lysophospholipase L1 (2-acylglycerophosphoethanolamine, n-C18:0) (periplasm) (EC 3.1.1.5), encoded by SDEN_RS06295 or SDEN_RS19060.
- H2O + 2-tetradec-7-enoyl-sn-glycerol 3-phosphate -> 2 H+ + Glycerol-3-phosphate + tetradecenoate in the cytosol. Lysophospholipase L2 (2-acylglycerophosphotidate, n-C14:1) (EC 3.1.1.5), encoded by SDEN_RS06295 or SDEN_RS19060.